Lactobacillus ruminis SPM0211 (Tjmoutinho/Lactobacillus): Thiamine metabolism
Organism: Ligilactobacillus ruminis SPM0211
4 reactions and 4 genes.
The model file names no subsystems; reactions are grouped by the subsystem or pathway that their identifiers have in BiGG, VMH, KEGG or MetaCyc, so a group may be only a fragment of its pathway.

1. ATP:thiamine diphosphotransferase (rxn00440_c), EC 2.7.6.2
   ATP + Thiamin ⇌ AMP + TPP + H+  (cytosol)
   Genes: 1040964_._3_._peg_._477

2. ATP:thiamin-phosphate phosphotransferase (rxn00438_c), EC 2.7.4.16
   ATP + H+ + Thiamine phosphate ⇌ ADP + TPP  (cytosol)
   Genes: 1040964_._3_._peg_._305

3. Thiamin hydrolase (rxn01537_c), EC 3.5.99.2
   H2O + Thiamin → H+ + Toxopyrimidine + 4-Methyl-5--2-hydroxyethyl-thiazole  (cytosol)
   Genes: 1040964_._3_._peg_._934

4. 1-Deoxy-D-xylulose-5-phosphate pyruvate-lyase (carboxylating) (rxn03909_c), EC 2.2.1.7
   Pyruvate + H+ + Glyceraldehyde3-phosphate → CO2 + 1-deoxy-D-xylulose5-phosphate  (cytosol)
   Genes: 1040964_._3_._peg_._265